699186.6 (emmamglass/PATHGENN): Primary bile acid biosynthesis
Organism: Enterococcus faecalis R712
4 reactions and 1 gene.
The model file names no subsystems; reactions are grouped by the subsystem or pathway that their identifiers have in BiGG, VMH, KEGG or MetaCyc, so a group may be only a fragment of its pathway.
The model names genes by KEGG entries, such as fva:FV113G1_28320. These are probably homologs, not this organism's own genes.

- Glycochenodeoxycholate + H2O <=> Chenodiol + Glycine in the cytosol. Glycochenodeoxycholate amidohydrolase (EC 3.5.1.24), encoded by fva:FV113G1_28320.
- Glycocholate + H2O <=> Cholate + Glycine in the cytosol. Glycocholate amidohydrolase (EC 3.5.1.24), encoded by fva:FV113G1_28320.
- Taurocholate + H2O <=> Taurine + Cholate in the cytosol. Taurocholate amidohydrolase (EC 3.5.1.24), encoded by fva:FV113G1_28320.
- Taurochenodeoxycholate + H2O <=> Taurine + Chenodiol in the cytosol. chenodeoxycholoyltaurine amidohydrolase (EC 3.5.1.24, 3.5.1.74), encoded by fva:FV113G1_28320.